One subsystem of EMBL GEMs Corynebacterium aurimucosum 1237 CAUR, a genome-scale metabolic model of Corynebacterium aurimucosum 1237 CAUR: 9 reactions and 8 genes.
The model file names no subsystems; reactions are grouped by the subsystem or pathway that their identifiers have in BiGG, VMH, KEGG or MetaCyc, so a group may be only a fragment of its pathway.

1. Acetate kinase, EC 2.7.2.15
   Acetate + ATP <-> Acetyl phosphate + ADP  (cytosol)
   Genes: WP_005325574.1 or WP_065419708.1

2. Phosphotransacetylase, EC 2.3.1.8
   Acetyl-CoA + Phosphate <-> Acetyl phosphate + CoA  (cytosol)
   Genes: WP_049360358.1

3. Aldose reductase (acetol)
   Acetol + H+ + NADPH -> (S)-Propane-1,2-diol + NADP+  (cytosol)

4. (S)-Malate:(acceptor) oxidoreductase, EC 1.1.5.4
   FAD + L-Malate -> FADH2 + Oxaloacetate  (cytosol)
   Genes: WP_023021318.1

5. Pyruvate formate lyase, EC 2.3.1.54
   CoA + Pyruvate -> Acetyl-CoA + Formate  (cytosol)
   Genes: WP_049360990.1 or (WP_049360990.1 and WP_049360991.1)

6. Succinyl-CoA:acetate CoA transferase, EC 2.8.3.18
   Acetate + Succinyl-CoA <-> Acetyl-CoA + Succinate  (cytosol)
   Genes: WP_023019854.1

7. Pyruvate Oxidase (2)
   H+ + H2O + 1.5 O2 + Phosphate + Pyruvate -> Acetyl phosphate + CO2 + 2 Hydrogen peroxide  (cytosol)

8. Alcohol dehydrogenase  reverse rxn  acetaldehyde   ethanol, EC 1.1.1.71
   Acetaldehyde + H+ + NADH -> Ethanol + NAD+  (cytosol)
   Genes: WP_080971180.1

9. Alcohol dehydrogenase (ethanol), EC 1.1.1.71
   Ethanol + NAD+ <-> Acetaldehyde + H+ + NADH  (cytosol)
   Genes: WP_080971180.1

Subsystem: Pyruvate metabolism